L-methionine biosynthesis I in an organism or community that the file does not name
Subsystem of GCA_013304445.1 (dienerlab/2026_strain_course), a genome-scale metabolic model of an organism or community that the file does not name. It holds 17 reactions and 4 genes.

reaction | equation | compartment | EC | gene rule | PMID
rxn01304_c0: Succinyl-CoA:L-homoserine O-succinyltransferase | L-Homoserine + Succinyl-CoA -> CoA + O-Succinyl-L-homoserine | cytosol | 2.3.1.46 | JAAITA010000002_1_77 | -
rxn01816_c0: O-Succinyl-L-homoserine succinate-lyase (adding cysteine) | H+ + Cystathionine + Succinate <-> L-Cysteine + O-Succinyl-L-homoserine | cytosol | 2.5.1.48 | JAAITA010000007_1_32 or JAAITA010000009_1_6 | -
rxn00566_c0: L-Cysteine hydrogen-sulfide-lyase (deaminating; pyruvate-forming) | H2O + L-Cysteine -> H+ + Pyruvate + NH3 + H2S | cytosol | 4.4.1.13 | JAAITA010000007_1_32 or JAAITA010000009_1_48 or JAAITA010000009_1_6 | -
rxn01735_c0: L-Cystine L-Cysteine-lyase (deaminating) | H2O + L-Cystine <-> Pyruvate + NH3 + Thiocysteine | cytosol | 4.4.1.13 | JAAITA010000007_1_32 or JAAITA010000009_1_48 or JAAITA010000009_1_6 | -
rxn05957_c0: O4-succinyl-L-homoserine:hydrogen sulfide S-(3-amino-3-carboxypropyl)transferase | H2S + O-Succinyl-L-homoserine <-> Homocysteine + Succinate | cytosol | 2.5.1.48 | JAAITA010000007_1_32 or JAAITA010000009_1_6 | -
rxn03383_c0: O4-succinyl-L-homoserine:L-selenocysteine Se-(3-amino-3-carboxypropyl)transferase | Selenocysteine + O-Succinylhomoserine <-> H+ + Succinate + Selenocystathionine | cytosol | 2.5.1.48 | JAAITA010000007_1_32 or JAAITA010000009_1_6 | -
rxn15395_c0: O-Succinyl-L-homoserine succinate-lyase (adding cysteine) | L-Cysteine + O-Succinyl-L-homoserine <-> H+ + Succinate + (2R)-2-azaniumyl-4-{[(2R)-2-azaniumyl-2-carboxylatoethyl]sulfanyl}butanoate | cytosol | 2.5.1.48 | JAAITA010000007_1_32 or JAAITA010000009_1_6 | -
rxn15166_c0: L-cystathionine L-homocysteine-lyase (deaminating; pyruvate-forming) | H2O + (2R)-2-azaniumyl-4-{[(2R)-2-azaniumyl-2-carboxylatoethyl]sulfanyl}butanoate -> Pyruvate + NH3 + Homocysteine | cytosol | 4.4.1.13 | JAAITA010000007_1_32 or JAAITA010000009_1_48 or JAAITA010000009_1_6 | -
rxn03379_c0: Selenocystathionine L-homocysteine-lyase (deaminating) | H2O + Selenocystathionine -> Pyruvate + NH3 + Selenohomocysteine | cytosol | 4.4.1.13 | JAAITA010000007_1_32 or JAAITA010000009_1_48 or JAAITA010000009_1_6 | -
rxn03382_c0: O-Acetylhomoserine succinate-lyase (adding cysteine) | Selenocysteine + O-Acetylhomoserine <-> H+ + Acetate + Selenocystathionine | cytosol | 2.5.1.48 | JAAITA010000007_1_32 or JAAITA010000009_1_6 | -
rxn02302_c0: O-Acetyl-L-homoserine succinate-lyase (adding cysteine) | O-Acetyl-L-homoserine + L-Cysteine <-> H+ + Acetate + Cystathionine | cytosol | 2.5.1.48 | JAAITA010000007_1_32 or JAAITA010000009_1_6 | -
rxn00950_c0: Cystathionine L-homocysteine-lyase (deaminating) | H2O + Cystathionine -> Pyruvate + NH3 + Homocysteine | cytosol | 4.4.1.13 | JAAITA010000007_1_32 or JAAITA010000009_1_48 or JAAITA010000009_1_6 | -
rxn06820_c0: O-phosphorylhomoserine:selenocysteine Se-(3-amino-3-carboxypropyl)transferase | Selenocysteine + O-Phosphorylhomoserine <-> Phosphate + H+ + Selenocystathionine | cytosol | 2.5.1.48 | JAAITA010000007_1_32 or JAAITA010000009_1_6 | -
rxn09948_c0: O-succinylhomoserine lyase (methanethiol) | MTTL + O-Succinyl-L-homoserine -> H+ + L-Methionine + Succinate | cytosol | 2.5.1.48 | JAAITA010000007_1_32 or JAAITA010000009_1_6 | -
rxn06282_c0: S-Alkyl-L-cysteine alkylthiol-lyase (deaminating) | H2O + H+ + S-Alkyl-L-cysteine -> Pyruvate + NH3 + Alkyl thiol | cytosol | 4.4.1.13 | JAAITA010000007_1_32 or JAAITA010000009_1_48 or JAAITA010000009_1_6 | -
rxn06404_c0: RS-CH2-CH(NH3+)COO- thiol-lyase (deaminating) | H2O + H+ + S-Aryl-L-cysteine -> Pyruvate + NH3 + RSH | cytosol | 4.4.1.13 | JAAITA010000007_1_32 or JAAITA010000009_1_48 or JAAITA010000009_1_6 | -
rxn15500_c0: O-phosphorylhomoserine:selenocysteine Se-(3-amino-3-carboxypropyl)transferase | O-Phospho-L-homoserine + Selenocysteine -> Phosphate + Selenocystathionine | cytosol | 2.5.1.48 | JAAITA010000007_1_32 or JAAITA010000009_1_6 | -

Genes: JAAITA010000007_1_32, JAAITA010000009_1_48, JAAITA010000009_1_6, JAAITA010000002_1_77